GCA_000010425.1 (dienerlab/2026_strain_course): ethylene glycol degradation
Organism: an organism or community that the file does not name
4 reactions and 1 gene.

reaction | equation | compartment | EC | gene rule | PMID
rxn01305_c0: 1,2-Ethanediol:NAD+ oxidoreductase | NAD + 1,2-Ethanediol <=> H+ + NADH + Glycolaldehyde | cytosol | 1.1.1.77 | AP009256_1_414 | -
rxn01615_c0: Propane-1,2-diol:NAD+ oxidoreductase | NAD + 1,2-Propanediol <=> H+ + NADH + L-Lactaldehyde | cytosol | 1.1.1.77 | AP009256_1_414 | -
rxn15317_c0: (S)-Propane-1,2-diol:NAD+ oxidoreductase | NAD + (2S)-propane-1,2-diol <=> H+ + NADH + L-Lactaldehyde | cytosol | 1.1.1.77 | AP009256_1_414 | -
rxn02209_c0: (R)-Propane-1,2-diol:NAD+ oxidoreductase | NAD + (R)-1,2-Propanediol <=> H+ + NADH + D-Lactaldehyde | cytosol | 1.1.1.77 | AP009256_1_414 | -